138677.3 (emmamglass/PATHGENN): Ubiquinone and other terpenoid-quinone biosynthesis
Organism: Chlamydia pneumoniae J138
11 reactions and 6 genes.
The model file names no subsystems; reactions are grouped by the subsystem or pathway that their identifiers have in BiGG, VMH, KEGG or MetaCyc, so a group may be only a fragment of its pathway.
Identifiers like cpn:CPn0740 are KEGG genes, often of other species, which seem to stand in for this genome's matching genes.

reaction | equation | compartment | EC | gene rule | PMID
rxn37937_c: Tyrosine Transaminase | L-Tyrosine + 2-Oxoglutarate ⇌ p-hydroxyphenylpyruvate + L-Glutamate | cytosol | 2.6.1.1, 2.6.1.5, 2.6.1.57 | cpn:CPn0740 | -
rxn33766_c: 4-hydroxy-3-polyprenylbenzoate carboxy-lyase | 2-Polyprenylphenol + CO2 ⇌ 4-Hydroxy-3-polyprenylbenzoate + H+ | cytosol | 4.1.1.- | cpn:CPn0264 | -
rxn11643_c: Polyisopentenylpyrolinate:4-hydroxybenzoate nonaprenyltransferase | Polyprenyl diphosphate + 4-Hydroxybenzoate ⇌ PPi + H+ + 4-Hydroxy-3-polyprenylbenzoate | cytosol | 2.5.1.-, 2.5.1.39 | cpn:CPn0265 | -
rxn15783_c: R08774 | 2-Polyprenyl-6-methoxy-1,4-benzoquinone + S-Adenosyl-L-methionine ⇌ 2-Polyprenyl-3-methyl-6-methoxy-1,4-benzoquinone + S-Adenosyl-homocysteine + H+ | cytosol | 2.1.1.201 | cpj:ubiE | -
rxn06831_c: S-Adenosyl-L-Methione:Demethylmenaquinone Methyltransferase | 2dmmq7 + S-Adenosyl-L-methionine ⇌ mql7 + S-Adenosyl-homocysteine + H+ | cytosol | 2.1.1.163 | cpj:ubiE | -
rxn16584_c: S-adenosyl-L-methione:demethylmenaquinol methyltransferase | Demethylmenaquinol + S-Adenosyl-L-methionine ⇌ Menaquinol + S-Adenosyl-homocysteine + H+ | cytosol | 2.1.1.163 | cpj:ubiE | -
rxn03397_c | 2-Octaprenyl-6-methoxy-1,4-benzoquinone + S-Adenosyl-L-methionine → 2-Octaprenyl-3-methyl-6-methoxy-1,4-benzoquinone + S-Adenosyl-homocysteine + H+ | cytosol | 2.1.1.201 | cpj:ubiE | -
rxn04674_c: rxn04674 | Demethylphylloquinone + S-Adenosyl-L-methionine → Vitamin K1 + S-Adenosyl-homocysteine + H+ | cytosol | 2.1.1.163 | cpj:ubiE | -
rxn15754_c: R08588 | Dehypoxanthine futalosine → Cyclic de-hypoxanthine futalosine + 2 H+ | cytosol | 1.21.-.- | dku:Desku_1548 or cpn:CPn0911 | -
rxn03893_c: All-Trans-Octaprenyl-Diphosphate:4-Hydroxybenzoate 3-Octaprenyltransferase | Farnesylfarnesylgeraniol + 4-Hydroxybenzoate → 3-Octaprenyl-4-hydroxybenzoate + PPi + H+ | cytosol | 2.5.1.-, 2.5.1.39 | cpn:CPn0265 | -
rxn00966_c: chorismate pyruvate-lyase (4-hydroxybenzoate-forming) | Pyruvate + 4-Hydroxybenzoate → Chorismate | cytosol | 4.1.3.40 | - | -